A KEGG organism pathway
Organism: Noviherbaspirillum sp. UKPF54 (Prokaryotes > Bacteria > Betaproteobacteria > Noviherbaspirillum) (part 4 of 8)
Derived from the reference map by orthology, which does not show that the pathway is active here.

Reaction sequence 50:
1. D-Fructose 6-phosphate <=> D-Mannose 6-phosphate. D-Mannose 6-phosphate <=> D-Fructose 6-phosphate (R00772, EC 5.3.1.8). Catalysed by mannose-1-phosphate guanylyltransferase / mannose-6-phosphate isomerase: FAY22_13425.
2. D-Mannose 6-phosphate <=> D-Mannose 1-phosphate (R01818, EC 5.4.2.8). Catalysed by phosphomannomutase / phosphoglucomutase: FAY22_05580, FAY22_13290.
3. D-Mannose 1-phosphate <=> GDP-mannose. GTP + D-Mannose 1-phosphate <=> Diphosphate + GDP-mannose (R00885, EC 2.7.7.13). Catalysed by mannose-1-phosphate guanylyltransferase / mannose-6-phosphate isomerase: FAY22_13425.

Reaction sequence 51:
1. L-Serine <=> O-Acetyl-L-serine. L-Serine + Acetyl-CoA <=> O-Acetyl-L-serine + CoA (R00586, EC 2.3.1.30). Catalysed by serine O-acetyltransferase: FAY22_09160, cysE (FAY22_09530), cysE (FAY22_16670).
2. O-Acetyl-L-serine + Hydrogen sulfide <=> L-Cysteine. O-Acetyl-L-serine + Hydrogen sulfide <=> L-Cysteine + Acetate (R00897, EC 2.5.1.47). Catalysed by cysteine synthase: cysK (FAY22_19375).

Reaction sequence 52:
1. L-Glutamate <=> gamma-L-Glutamyl-L-cysteine. ATP + L-Glutamate + L-Cysteine <=> ADP + Orthophosphate + gamma-L-Glutamyl-L-cysteine (R00894, EC 6.3.2.2). Catalysed by glutamate---cysteine ligase: gshA (FAY22_15370); glutamate---cysteine ligase / carboxylate-amine ligase: FAY22_00355, FAY22_08150.
2. gamma-L-Glutamyl-L-cysteine <=> Glutathione. ATP + gamma-L-Glutamyl-L-cysteine + Glycine <=> ADP + Orthophosphate + Glutathione (R00497, EC 6.3.2.3). Catalysed by glutathione synthase: gshB (FAY22_15365).

Reaction sequence 53:
1. Acetyl-CoA <=> Acetyl phosphate. Acetyl-CoA + Orthophosphate <=> CoA + Acetyl phosphate (R00230, EC 2.3.1.8). Catalysed by phosphate acetyltransferase: FAY22_06770.
2. Acetyl phosphate <=> Acetate. ATP + Acetate <=> ADP + Acetyl phosphate (R00315, EC 2.7.2.1). Catalysed by acetate kinase: FAY22_06765.

Reaction sequence 54:
1. L-Proline <=> (S)-1-Pyrroline-5-carboxylate. L-Proline + Quinone <=> (S)-1-Pyrroline-5-carboxylate + Hydroquinone (R01253, EC 1.5.5.2). Catalysed by RHH-type transcriptional regulator, proline utilization regulon repressor / proline dehydrogenase / delta 1-pyrroline-5-carboxylate dehydrogenase: putA (FAY22_18705).
2. (S)-1-Pyrroline-5-carboxylate <=> L-Glutamate 5-semialdehyde. L-Glutamate 5-semialdehyde <=> (S)-1-Pyrroline-5-carboxylate + H2O (R03314). Non-enzymatic.
3. L-Glutamate 5-semialdehyde <=> L-Glutamate. L-Glutamate 5-semialdehyde + NADP+ + H2O <=> L-Glutamate + NADPH + H+ (R13148, EC 1.2.1.88). Catalysed by RHH-type transcriptional regulator, proline utilization regulon repressor / proline dehydrogenase / delta 1-pyrroline-5-carboxylate dehydrogenase: putA.

Reaction sequence 55:
1. GDP-mannose <=> GDP-4-dehydro-6-deoxy-D-mannose. GDP-mannose <=> GDP-4-dehydro-6-deoxy-D-mannose + H2O (R00888, EC 4.2.1.47). Catalysed by GDPmannose 4,6-dehydratase: gmd (FAY22_13420).
2. GDP-4-dehydro-6-deoxy-D-mannose <=> GDP-L-fucose. GDP-L-fucose + NADP+ <=> GDP-4-dehydro-6-deoxy-D-mannose + NADPH + H+ (R05692, EC 1.1.1.271). Catalysed by GDP-L-fucose synthase: FAY22_05685.

Reaction sequence 56:
1. UDP-glucose <=> UDP-alpha-D-galactose (R00291, EC 5.1.3.2). Catalysed by UDP-glucose 4-epimerase: galE (FAY22_05590), FAY22_19855.
2. UDP-alpha-D-galactose <=> UDP-alpha-D-galactofuranose (R00505, EC 5.4.99.9). Catalysed by UDP-galactopyranose mutase: FAY22_03115.

Reaction sequence 57 (genes listed for only part of it):
1. Acetyl-CoA <=> Pyruvate. Reaction R01196 or R10866. No gene is listed for this step.
2. Pyruvate <=> Phosphoenolpyruvate. ATP + Pyruvate + H2O <=> AMP + Phosphoenolpyruvate + Orthophosphate (R00199, EC 2.7.9.2). Catalysed by pyruvate, water dikinase: ppsA (FAY22_03995), ppsA (FAY22_06380).
3. Phosphoenolpyruvate <=> Oxaloacetate. Orthophosphate + Oxaloacetate <=> H2O + Phosphoenolpyruvate + CO2 (R00345, EC 4.1.1.31). Catalysed by phosphoenolpyruvate carboxylase: FAY22_10810.
- Alternative to steps 2-3: Pyruvate <=> Oxaloacetate. ATP + Pyruvate + HCO3- <=> ADP + Orthophosphate + Oxaloacetate (R00344, EC 6.4.1.1). Catalysed by pyruvate carboxylase: FAY22_17820.
4. Oxaloacetate <=> (S)-Malate. Reaction R00342 (FAY22_09765), as in step 10 of reaction sequence 5.
5. (S)-Malate <=> Fumarate. Reaction R01082 (FAY22_03550, fumC), as in step 9 of reaction sequence 5.
6. Fumarate <=> Succinate. Reaction R02164 (FAY22_09745, FAY22_09740, FAY22_16910, sdhC, sdhD, frdA, FAY22_14040, FAY22_14035, frdD), as in step 8 of reaction sequence 5.
7. Succinate <=> Succinyl-CoA. Reaction R00405 (sucD, sucC), as in step 7 of reaction sequence 5.
8. Succinyl-CoA <=> 2-Oxoglutarate. Reaction R01197. No gene is listed for this step.
9. 2-Oxoglutarate <=> Isocitrate. Reaction R00267 (FAY22_02960), as in step 3 of reaction sequence 5.
10. Isocitrate <=> cis-Aconitate. Reaction R01900 (acnA, acnB), as in step 2 of reaction sequence 5.
11. cis-Aconitate <=> Citrate. Reaction R01325 (acnA, acnB), as in step 2 of reaction sequence 5.
12. Citrate <=> (3S)-Citryl-CoA. Reaction R01322. No gene is listed for this step.
13. (3S)-Citryl-CoA <=> Oxaloacetate + Acetyl-CoA. Reaction R00354. No gene is listed for this step.

Reaction sequence 58 (genes listed for only part of it):
1. UDP-N-acetyl-alpha-D-glucosamine <=> UDP-3-O-(3-hydroxytetradecanoyl)-N-acetylglucosamine. (3R)-3-Hydroxytetradecanoyl-[acyl-carrier protein] + UDP-N-acetyl-alpha-D-glucosamine <=> Acyl-carrier protein + UDP-3-O-(3-hydroxytetradecanoyl)-N-acetylglucosamine (R04567, EC 2.3.1.129). Catalysed by UDP-N-acetylglucosamine acyltransferase: lpxA (FAY22_06350).
2. UDP-3-O-(3-hydroxytetradecanoyl)-N-acetylglucosamine <=> UDP-3-O-(3-hydroxytetradecanoyl)-D-glucosamine. UDP-3-O-(3-hydroxytetradecanoyl)-N-acetylglucosamine + H2O <=> UDP-3-O-(3-hydroxytetradecanoyl)-D-glucosamine + Acetate (R04587, EC 3.5.1.108). Catalysed by UDP-3-O-[3-hydroxymyristoyl] N-acetylglucosamine deacetylase: FAY22_13785.
3. UDP-3-O-(3-hydroxytetradecanoyl)-D-glucosamine <=> UDP-2,3-bis(3-hydroxytetradecanoyl)glucosamine. UDP-3-O-(3-hydroxytetradecanoyl)-D-glucosamine + (3R)-3-Hydroxytetradecanoyl-[acyl-carrier protein] <=> UDP-2,3-bis(3-hydroxytetradecanoyl)glucosamine + Acyl-carrier protein (R04550, EC 2.3.1.191). Catalysed by UDP-3-O-[3-hydroxymyristoyl] glucosamine N-acyltransferase: lpxD (FAY22_06340).
4. UDP-2,3-bis(3-hydroxytetradecanoyl)glucosamine <=> Lipid X. UDP-2,3-bis(3-hydroxytetradecanoyl)glucosamine + H2O <=> UMP + Lipid X (R04549, EC 3.6.1.54). Catalysed by UDP-2,3-diacylglucosamine hydrolase: FAY22_09520.
5. UDP-2,3-bis(3-hydroxytetradecanoyl)glucosamine + Lipid X <=> Lipid A disaccharide. UDP-2,3-bis(3-hydroxytetradecanoyl)glucosamine + Lipid X <=> UDP + Lipid A disaccharide (R04606, EC 2.4.1.182). Catalysed by lipid-A-disaccharide synthase: lpxB (FAY22_06355).
6. Lipid A disaccharide <=> 2,3,2'3'-Tetrakis(3-hydroxytetradecanoyl)-D-glucosaminyl-1,6-beta-D-glucosamine 1,4'-bisphosphate. ATP + Lipid A disaccharide <=> ADP + 2,3,2'3'-Tetrakis(3-hydroxytetradecanoyl)-D-glucosaminyl-1,6-beta-D-glucosamine 1,4'-bisphosphate (R04657, EC 2.7.1.130). Catalysed by tetraacyldisaccharide 4'-kinase: FAY22_02755.
7. 2,3,2'3'-Tetrakis(3-hydroxytetradecanoyl)-D-glucosaminyl-1,6-beta-D-glucosamine 1,4'-bisphosphate <=> 3-Deoxy-D-manno-octulosonyl-lipid IV(A). 2,3,2'3'-Tetrakis(3-hydroxytetradecanoyl)-D-glucosaminyl-1,6-beta-D-glucosamine 1,4'-bisphosphate + CMP-3-deoxy-D-manno-octulosonate <=> 3-Deoxy-D-manno-octulosonyl-lipid IV(A) + CMP (R04658, EC 2.4.99.12). Catalysed by 3-deoxy-D-manno-octulosonic-acid transferase: FAY22_13275.
8. 3-Deoxy-D-manno-octulosonyl-lipid IV(A) <=> KDO2-lipid IVA. 3-Deoxy-D-manno-octulosonyl-lipid IV(A) + CMP-3-deoxy-D-manno-octulosonate <=> KDO2-lipid IVA + CMP (R05074, EC 2.4.99.13). Catalysed by 3-deoxy-D-manno-octulosonic-acid transferase: FAY22_13275.
9. KDO2-lipid IVA <=> Lauroyl-KDO2-lipid IV(A). Dodecanoyl-[acyl-carrier protein] + KDO2-lipid IVA <=> Lauroyl-KDO2-lipid IV(A) + Acyl-carrier protein (R05146, EC 2.3.1.241). Catalysed by Kdo2-lipid IVA lauroyltransferase/acyltransferase: FAY22_14880, FAY22_14885.
10. Lauroyl-KDO2-lipid IV(A) <=> KDO2-lipid A. Reaction R05075. No gene is listed for this step.

Reaction sequence 59 (genes listed for only part of it):
1. beta-D-Glucose 6-phosphate <=> D-Glucono-1,5-lactone 6-phosphate. beta-D-Glucose 6-phosphate + NADP+ <=> D-Glucono-1,5-lactone 6-phosphate + NADPH + H+ (R02736, EC 1.1.1.363, 1.1.1.49). Catalysed by glucose-6-phosphate 1-dehydrogenase: zwf (FAY22_04550). Alternatively: beta-D-Glucose 6-phosphate + NAD+ <=> D-Glucono-1,5-lactone 6-phosphate + NADH + H+ (R10907, EC 1.1.1.363). Catalysed by glucose-6-phosphate 1-dehydrogenase: zwf.
2. D-Glucono-1,5-lactone 6-phosphate <=> 6-Phospho-D-gluconate. Reaction R02035. No gene is listed for this step.
3. 6-Phospho-D-gluconate <=> D-Ribulose 5-phosphate. Reaction R01528 or R10221. No gene is listed for this step.
4. D-Ribulose 5-phosphate <=> D-Xylulose 5-phosphate. Reaction R01529 (FAY22_21260), as in step 13 of reaction sequence 3.
5. From the product of step 3: D-Ribulose 5-phosphate <=> D-Ribose 5-phosphate. Reaction R01056 (rpiA), as in step 12 of reaction sequence 3.
6. D-Ribose 5-phosphate + D-Xylulose 5-phosphate <=> Sedoheptulose 7-phosphate + D-Glyceraldehyde 3-phosphate. Reaction R01641 (tkt), as in step 11 of reaction sequence 3.
7. Sedoheptulose 7-phosphate + D-Glyceraldehyde 3-phosphate <=> D-Erythrose 4-phosphate + D-Fructose 6-phosphate. Reaction R08575 (tal), as in step 9 of reaction sequence 3.
8. D-Erythrose 4-phosphate + D-Xylulose 5-phosphate <=> D-Fructose 6-phosphate + D-Glyceraldehyde 3-phosphate. Reaction R01067 (tkt), as in step 7 of reaction sequence 3.
9. D-Fructose 6-phosphate <=> alpha-D-Glucose 6-phosphate. Reaction R13199 (FAY22_04555), as in step 2 of reaction sequence 9.
10. alpha-D-Glucose 6-phosphate <=> beta-D-Glucose 6-phosphate (R02739, EC 5.3.1.9). Catalysed by glucose-6-phosphate isomerase: FAY22_04555.

Reaction sequence 60 (genes listed for only part of it):
1. Malonyl-[acyl-carrier protein] <=> Malonyl-[acp] methyl ester. S-Adenosyl-L-methionine + Malonyl-[acyl-carrier protein] <=> S-Adenosyl-L-homocysteine + Malonyl-[acp] methyl ester (R09543, EC 2.1.1.197). Catalysed by malonyl-CoA O-methyltransferase: FAY22_14655.
2. Malonyl-[acp] methyl ester <=> 3-Ketoglutaryl-[acp] methyl ester. Malonyl-[acp] methyl ester + Malonyl-[acyl-carrier protein] <=> 3-Ketoglutaryl-[acp] methyl ester + CO2 + Acyl-carrier protein (R10115, EC 2.3.1.179). Catalysed by 3-oxoacyl-[acyl-carrier-protein] synthase II: fabF.
3. 3-Ketoglutaryl-[acp] methyl ester <=> 3-Hydroxyglutaryl-[acp] methyl ester. 3-Ketoglutaryl-[acp] methyl ester + NADPH + H+ <=> 3-Hydroxyglutaryl-[acp] methyl ester + NADP+ (R10116, EC 1.1.1.100). Catalysed by 3-oxoacyl-[acyl-carrier protein] reductase: FAY22_00875, fabG.
4. 3-Hydroxyglutaryl-[acp] methyl ester <=> Enoylglutaryl-[acp] methyl ester. 3-Hydroxyglutaryl-[acp] methyl ester <=> Enoylglutaryl-[acp] methyl ester + H2O (R10117, EC 4.2.1.59). Catalysed by 3-hydroxyacyl-[acyl-carrier-protein] dehydratase: fabZ.
5. Enoylglutaryl-[acp] methyl ester <=> Glutaryl-[acp] methyl ester. Enoylglutaryl-[acp] methyl ester + NADPH + H+ <=> Glutaryl-[acp] methyl ester + NADP+ (R10118, EC 1.3.1.10). Catalysed by enoyl-[acyl-carrier protein] reductase I: fabI.
6. Glutaryl-[acp] methyl ester <=> 3-Ketopimeloyl-[acp] methyl ester. Glutaryl-[acp] methyl ester + Malonyl-[acyl-carrier protein] <=> 3-Ketopimeloyl-[acp] methyl ester + CO2 + Acyl-carrier protein (R10119, EC 2.3.1.179). Catalysed by 3-oxoacyl-[acyl-carrier-protein] synthase II: fabF.
7. 3-Ketopimeloyl-[acp] methyl ester <=> 3-Hydroxypimeloyl-[acp] methyl ester. 3-Ketopimeloyl-[acp] methyl ester + NADPH + H+ <=> 3-Hydroxypimeloyl-[acp] methyl ester + NADP+ (R10120, EC 1.1.1.100). Catalysed by 3-oxoacyl-[acyl-carrier protein] reductase: FAY22_00875, fabG.
8. 3-Hydroxypimeloyl-[acp] methyl ester <=> Enoylpimeloyl-[acp] methyl ester. 3-Hydroxypimeloyl-[acp] methyl ester <=> Enoylpimeloyl-[acp] methyl ester + H2O (R10121, EC 4.2.1.59). Catalysed by 3-hydroxyacyl-[acyl-carrier-protein] dehydratase: fabZ.
9. Enoylpimeloyl-[acp] methyl ester <=> Pimeloyl-[acyl-carrier protein] methyl ester. Enoylpimeloyl-[acp] methyl ester + NADPH + H+ <=> Pimeloyl-[acyl-carrier protein] methyl ester + NADP+ (R10122, EC 1.3.1.10). Catalysed by enoyl-[acyl-carrier protein] reductase I: fabI.
10. Pimeloyl-[acyl-carrier protein] methyl ester <=> Pimeloyl-[acyl-carrier protein]. Reaction R09725. No gene is listed for this step.

Reaction sequence 61 (genes listed for only part of it):
1. L-Aspartate <=> 4-Phospho-L-aspartate. Reaction R00480 (FAY22_09485), as in step 1 of reaction sequence 10.
2. 4-Phospho-L-aspartate <=> L-Aspartate 4-semialdehyde. Reaction R02291 (asd), as in step 2 of reaction sequence 10.
3. L-Aspartate 4-semialdehyde <=> L-Homoserine. Reaction R01773 (FAY22_05355), as in step 3 of reaction sequence 23. Alternatively: Reaction R01775 (FAY22_05355), as in step 3 of reaction sequence 23.
4. L-Homoserine <=> O-Succinyl-L-homoserine. Succinyl-CoA + L-Homoserine <=> CoA + O-Succinyl-L-homoserine (R01777, EC 2.3.1.46). Catalysed by homoserine O-acetyltransferase/O-succinyltransferase: FAY22_15345.
5. O-Succinyl-L-homoserine <=> L-Cystathionine. Reaction R03260. No gene is listed for this step.
6. From the product of step 3: L-Homoserine <=> O-Phospho-L-homoserine. Reaction R01771 (FAY22_21655), as in step 4 of reaction sequence 23.
7. O-Phospho-L-homoserine <=> L-Cystathionine. Reaction R13363. No gene is listed for this step.
8. L-Cystathionine <=> L-Homocysteine. L-Cystathionine + H2O <=> L-Homocysteine + Ammonia + Pyruvate (R01286, EC 4.4.1.13). Catalysed by cysteine-S-conjugate beta-lyase: FAY22_06105.
9. L-Homocysteine <=> L-Methionine. 5-Methyltetrahydrofolate + L-Homocysteine <=> Tetrahydrofolate + L-Methionine (R00946, EC 2.1.1.13). Catalysed by 5-methyltetrahydrofolate--homocysteine methyltransferase: metH (FAY22_15515).

Reaction sequence 62 (genes listed for only part of it):
1. D-Glyceraldehyde 3-phosphate + Pyruvate <=> 1-Deoxy-D-xylulose 5-phosphate. Pyruvate + D-Glyceraldehyde 3-phosphate <=> 1-Deoxy-D-xylulose 5-phosphate + CO2 (R05636, EC 2.2.1.7). Catalysed by 1-deoxy-D-xylulose-5-phosphate synthase: FAY22_21710.
2. 1-Deoxy-D-xylulose 5-phosphate <=> 2-C-Methyl-D-erythritol 4-phosphate. 2-C-Methyl-D-erythritol 4-phosphate + NADP+ <=> 1-Deoxy-D-xylulose 5-phosphate + NADPH + H+ (R05688, EC 1.1.1.267). Catalysed by 1-deoxy-D-xylulose-5-phosphate reductoisomerase: FAY22_06320.
3. 2-C-Methyl-D-erythritol 4-phosphate <=> 4-(Cytidine 5'-diphospho)-2-C-methyl-D-erythritol. 2-C-Methyl-D-erythritol 4-phosphate + CTP <=> 4-(Cytidine 5'-diphospho)-2-C-methyl-D-erythritol + Diphosphate (R05633, EC 2.7.7.60). Catalysed by 2-C-methyl-D-erythritol 4-phosphate cytidylyltransferase: FAY22_06145.
4. 4-(Cytidine 5'-diphospho)-2-C-methyl-D-erythritol <=> 2-Phospho-4-(cytidine 5'-diphospho)-2-C-methyl-D-erythritol. 4-(Cytidine 5'-diphospho)-2-C-methyl-D-erythritol + ATP <=> 2-Phospho-4-(cytidine 5'-diphospho)-2-C-methyl-D-erythritol + ADP (R05634, EC 2.7.1.148). Catalysed by 4-diphosphocytidyl-2-C-methyl-D-erythritol kinase: ispE (FAY22_14470).
5. 2-Phospho-4-(cytidine 5'-diphospho)-2-C-methyl-D-erythritol <=> 2-C-Methyl-D-erythritol 2,4-cyclodiphosphate. 2-Phospho-4-(cytidine 5'-diphospho)-2-C-methyl-D-erythritol <=> 2-C-Methyl-D-erythritol 2,4-cyclodiphosphate + CMP (R05637, EC 4.6.1.12). Catalysed by 2-C-methyl-D-erythritol 2,4-cyclodiphosphate synthase: FAY22_06150.
6. 2-C-Methyl-D-erythritol 2,4-cyclodiphosphate <=> 1-Hydroxy-2-methyl-2-butenyl 4-diphosphate. 2-C-Methyl-D-erythritol 2,4-cyclodiphosphate + 2 Reduced ferredoxin <=> 1-Hydroxy-2-methyl-2-butenyl 4-diphosphate + H2O + 2 Oxidized ferredoxin (R08689, EC 1.17.7.1). Catalysed by (E)-4-hydroxy-3-methylbut-2-enyl-diphosphate synthase: ispG (FAY22_09605). Alternatively: 1-Hydroxy-2-methyl-2-butenyl 4-diphosphate + H2O + Oxidized flavodoxin <=> 2-C-Methyl-D-erythritol 2,4-cyclodiphosphate + Reduced flavodoxin (R10859, EC 1.17.7.3). Catalysed by (E)-4-hydroxy-3-methylbut-2-enyl-diphosphate synthase: ispG.
7. 1-Hydroxy-2-methyl-2-butenyl 4-diphosphate <=> Isopentenyl diphosphate. 1-Hydroxy-2-methyl-2-butenyl 4-diphosphate + 2 Reduced ferredoxin + 2 H+ <=> Isopentenyl diphosphate + 2 Oxidized ferredoxin + H2O (R05884, EC 1.17.7.4). Catalysed by 4-hydroxy-3-methylbut-2-en-1-yl diphosphate reductase: ispH (FAY22_02855).
8. Isopentenyl diphosphate <=> Dimethylallyl diphosphate. Reaction R01123. No gene is listed for this step.

Reaction sequence 63 (genes listed for only part of it):
1. L-Lysine <=> 5-Aminopentanamide. Reaction R00449. No gene is listed for this step.
2. 5-Aminopentanamide <=> 5-Aminopentanoate. Reaction R02273. No gene is listed for this step.
3. 5-Aminopentanoate <=> 5-Oxopentanoate. 5-Aminopentanoate + 2-Oxoglutarate <=> 5-Oxopentanoate + L-Glutamate (R02274, EC 2.6.1.48). Catalysed by 4-aminobutyrate aminotransferase / (S)-3-amino-2-methylpropionate transaminase / 5-aminovalerate transaminase: gabT (FAY22_12315).
4. 5-Oxopentanoate <=> Glutarate. 5-Oxopentanoate + NAD+ + H2O <=> Glutarate + NADH + H+ (R02401, EC 1.2.1.20). Catalysed by succinate-semialdehyde dehydrogenase / glutarate-semialdehyde dehydrogenase: gabD (FAY22_05970), gabD (FAY22_12330), FAY22_13140, FAY22_17620.
5. Glutarate + 2-Oxoglutarate <=> (S)-2-Hydroxyglutarate + Succinate. Reaction R12216. No gene is listed for this step.
6. (S)-2-Hydroxyglutarate <=> 2-Oxoglutarate. Reaction R12217. No gene is listed for this step.
7. From the product of step 4: Glutarate <=> Glutaryl-CoA. Glutarate + Succinyl-CoA <=> Glutaryl-CoA + Succinate (R13035, EC 2.8.3.-). Catalysed by glutaryl-CoA transferase: FAY22_02150, FAY22_12305.
8. Glutaryl-CoA <=> Crotonoyl-CoA. Glutaryl-CoA + Electron-transferring flavoprotein <=> Crotonoyl-CoA + Reduced electron-transferring flavoprotein + CO2 (R02488, EC 1.3.8.6). Catalysed by glutaryl-CoA dehydrogenase: FAY22_01105, FAY22_12310, FAY22_12800.
9. Crotonoyl-CoA <=> (S)-3-Hydroxybutanoyl-CoA. Reaction R03026 (FAY22_07885, FAY22_21280, FAY22_01910, FAY22_18370), as in step 26 of reaction sequence 2.
10. (S)-3-Hydroxybutanoyl-CoA <=> Acetoacetyl-CoA. Reaction R01975 (FAY22_18370, FAY22_07510, FAY22_14275), as in step 27 of reaction sequence 2.
11. Acetoacetyl-CoA <=> Acetyl-CoA. Reaction R00238 (FAY22_01185, FAY22_06510, FAY22_07895, FAY22_15600, FAY22_18365, FAY22_19705, FAY22_14270), as in step 28 of reaction sequence 2.

Reaction sequence 64 (genes listed for only part of it):
1. Glycine <=> L-Serine. 5,10-Methylenetetrahydrofolate + Glycine + H2O <=> Tetrahydrofolate + L-Serine (R00945, EC 2.1.2.1). Catalysed by glycine hydroxymethyltransferase: FAY22_04415.
2. L-Serine <=> Hydroxypyruvate. Reaction R00588. No gene is listed for this step.
3. Hydroxypyruvate <=> D-Glycerate. D-Glycerate + NAD+ <=> Hydroxypyruvate + NADH + H+ (R01388, EC 1.1.1.81). Catalysed by glyoxylate/hydroxypyruvate/2-ketogluconate reductase: FAY22_11665; glyoxylate/hydroxypyruvate reductase: FAY22_19780.
4. D-Glycerate <=> 2-Phospho-D-glycerate. D-Glycerate + ATP <=> 2-Phospho-D-glycerate + ADP (R08572, EC 2.7.1.165). Catalysed by glycerate 2-kinase: FAY22_00935.
5. 2-Phospho-D-glycerate <=> Phosphoenolpyruvate. Reaction R00658 (FAY22_05115), as in step 9 of reaction sequence 9.
6. Phosphoenolpyruvate <=> Oxaloacetate. Reaction R00345 (FAY22_10810), as in step 3 of reaction sequence 57.
7. Oxaloacetate <=> (S)-Malate. Reaction R00342 (FAY22_09765), as in step 10 of reaction sequence 5.
8. (S)-Malate <=> L-Malyl-CoA. Reaction R01256. No gene is listed for this step.
9. L-Malyl-CoA <=> Glyoxylate. Reaction R00473. No gene is listed for this step.
10. Glyoxylate <=> Glycine. Reaction R00588. No gene is listed for this step.

Reaction sequence 65:
1. L-Glutamine <=> Carbamoyl phosphate. 2 ATP + L-Glutamine + HCO3- + H2O <=> 2 ADP + Orthophosphate + L-Glutamate + Carbamoyl phosphate (R00575, EC 6.3.5.5). Catalysed by carbamoyl-phosphate synthase large subunit: carB (FAY22_10470); carbamoyl-phosphate synthase small subunit: carA (FAY22_10475).
2. Carbamoyl phosphate <=> N-Carbamoyl-L-aspartate. Carbamoyl phosphate + L-Aspartate <=> Orthophosphate + N-Carbamoyl-L-aspartate (R01397, EC 2.1.3.2). Catalysed by aspartate carbamoyltransferase catalytic subunit: FAY22_13445.
3. N-Carbamoyl-L-aspartate <=> (S)-Dihydroorotate. (S)-Dihydroorotate + H2O <=> N-Carbamoyl-L-aspartate (R01993, EC 3.5.2.3). Catalysed by dihydroorotase: FAY22_13440, pyrC (FAY22_21430).
4. (S)-Dihydroorotate <=> Orotate. (S)-Dihydroorotate + Quinone <=> Orotate + Hydroquinone (R01868, EC 1.3.5.2). Catalysed by dihydroorotate dehydrogenase: FAY22_02680, FAY22_02990.
5. Orotate + 5-Phospho-alpha-D-ribose 1-diphosphate <=> Orotidine 5'-phosphate. Orotidine 5'-phosphate + Diphosphate <=> Orotate + 5-Phospho-alpha-D-ribose 1-diphosphate (R01870, EC 2.4.2.10). Catalysed by orotate phosphoribosyltransferase: pyrE (FAY22_15320).
6. Orotidine 5'-phosphate <=> UMP. Orotidine 5'-phosphate <=> UMP + CO2 (R00965, EC 4.1.1.23). Catalysed by orotidine-5'-phosphate decarboxylase: pyrF (FAY22_12415).

Reaction sequence 66 (genes listed for only part of it):
1. L-Leucine <=> 4-Methyl-2-oxopentanoate. L-Leucine + 2-Oxoglutarate <=> 4-Methyl-2-oxopentanoate + L-Glutamate (R01090, EC 2.6.1.42). Catalysed by branched-chain amino acid aminotransferase: FAY22_12860.
2. 4-Methyl-2-oxopentanoate + Enzyme N6-(lipoyl)lysine => [Dihydrolipoyllysine-residue (2-methylpropanoyl)transferase] S-(3-methylbutanoyl)dihydrolipoyllysine. Reaction R07601 then R07602. No gene is listed for this step.
3. [Dihydrolipoyllysine-residue (2-methylpropanoyl)transferase] S-(3-methylbutanoyl)dihydrolipoyllysine <=> 3-Methylbutanoyl-CoA + Enzyme N6-(dihydrolipoyl)lysine. Reaction R04097. No gene is listed for this step.
4. Enzyme N6-(dihydrolipoyl)lysine <=> Enzyme N6-(lipoyl)lysine. Reaction R07618 (lpdA, FAY22_16550), as in step 6 of reaction sequence 5.
5. From the product of step 3: 3-Methylbutanoyl-CoA <=> 3-Methylcrotonyl-CoA. 3-Methylbutanoyl-CoA + FAD <=> 3-Methylcrotonyl-CoA + FADH2 (R04095, EC 1.3.8.4, 1.3.8.7). Catalysed by acyl-CoA dehydrogenase: FAY22_02340, FAY22_02475, FAY22_08340, FAY22_17140; isovaleryl-CoA dehydrogenase: FAY22_19695.
6. 3-Methylcrotonyl-CoA <=> 3-Methylglutaconyl-CoA. ATP + 3-Methylcrotonyl-CoA + HCO3- <=> ADP + Orthophosphate + 3-Methylglutaconyl-CoA (R04138, EC 6.4.1.4). Catalysed by 3-methylcrotonyl-CoA carboxylase alpha subunit: FAY22_19775; 3-methylcrotonyl-CoA carboxylase beta subunit: FAY22_19745.
7. 3-Methylglutaconyl-CoA <=> (S)-3-Hydroxy-3-methylglutaryl-CoA. (S)-3-Hydroxy-3-methylglutaryl-CoA <=> 3-Methylglutaconyl-CoA + H2O (R02085, EC 4.2.1.18). Catalysed by methylglutaconyl-CoA hydratase: FAY22_19750.
8. (S)-3-Hydroxy-3-methylglutaryl-CoA <=> Acetoacetate. (S)-3-Hydroxy-3-methylglutaryl-CoA <=> Acetyl-CoA + Acetoacetate (R01360, EC 4.1.3.4). Catalysed by hydroxymethylglutaryl-CoA lyase: FAY22_19785.

Reaction sequence 67 (genes listed for only part of it):
1. D-Erythrose 4-phosphate <=> 4-Phospho-D-erythronate. D-Erythrose 4-phosphate + NAD+ + H2O <=> 4-Phospho-D-erythronate + NADH + H+ (R01825, EC 1.2.1.72). Catalysed by D-erythrose 4-phosphate dehydrogenase: FAY22_12230.
2. 4-Phospho-D-erythronate <=> 2-Oxo-3-hydroxy-4-phosphobutanoate. Reaction R04210. No gene is listed for this step.
3. 2-Oxo-3-hydroxy-4-phosphobutanoate <=> O-Phospho-4-hydroxy-L-threonine. O-Phospho-4-hydroxy-L-threonine + 2-Oxoglutarate <=> 2-Oxo-3-hydroxy-4-phosphobutanoate + L-Glutamate (R05085, EC 2.6.1.52). Catalysed by phosphoserine aminotransferase: serC.
4. O-Phospho-4-hydroxy-L-threonine <=> 2-Amino-3-oxo-4-phosphonooxybutyrate. O-Phospho-4-hydroxy-L-threonine + NAD+ <=> 2-Amino-3-oxo-4-phosphonooxybutyrate + NADH + H+ (R05681, EC 1.1.1.262). Catalysed by 4-hydroxythreonine-4-phosphate dehydrogenase: pdxA (FAY22_00090).
5. 2-Amino-3-oxo-4-phosphonooxybutyrate <=> 3-Amino-2-oxopropyl phosphate. 2-Amino-3-oxo-4-phosphonooxybutyrate <=> 3-Amino-2-oxopropyl phosphate + CO2 (R07406, EC 1.1.1.262). Catalysed by 4-hydroxythreonine-4-phosphate dehydrogenase: pdxA.
6. 3-Amino-2-oxopropyl phosphate <=> Pyridoxine phosphate. 3-Amino-2-oxopropyl phosphate + 1-Deoxy-D-xylulose 5-phosphate <=> Pyridoxine phosphate + Orthophosphate + 2 H2O (R05838, EC 2.6.99.2). Catalysed by pyridoxine 5-phosphate synthase: pdxJ (FAY22_05880).
7. Pyridoxine phosphate <=> Pyridoxal phosphate. Pyridoxine phosphate + Oxygen <=> Hydrogen peroxide + Pyridoxal phosphate (R00278, EC 1.4.3.5). Catalysed by pyridoxamine 5'-phosphate oxidase: pdxH (FAY22_12770).

Reaction sequence 68 (genes listed for only part of it):
1. Phosphoenolpyruvate + D-Erythrose 4-phosphate <=> 2-Dehydro-3-deoxy-D-arabino-heptonate 7-phosphate. Phosphoenolpyruvate + D-Erythrose 4-phosphate + H2O <=> 2-Dehydro-3-deoxy-D-arabino-heptonate 7-phosphate + Orthophosphate (R01826, EC 2.5.1.54). Catalysed by 3-deoxy-7-phosphoheptulonate synthase: aroG (FAY22_11290), FAY22_17045.
2. 2-Dehydro-3-deoxy-D-arabino-heptonate 7-phosphate <=> 3-Dehydroquinate. Reaction R03083. No gene is listed for this step.
3. 3-Dehydroquinate <=> 3-Dehydroshikimate. 3-Dehydroquinate <=> 3-Dehydroshikimate + H2O (R03084, EC 4.2.1.10). Catalysed by 3-dehydroquinate dehydratase II: aroQ (FAY22_13560).
4. 3-Dehydroshikimate <=> Shikimate. Shikimate + NADP+ <=> 3-Dehydroshikimate + NADPH + H+ (R02413, EC 1.1.1.25). Catalysed by shikimate dehydrogenase: aroE (FAY22_13520).
5. Shikimate <=> Shikimate 3-phosphate. Reaction R02412. No gene is listed for this step.
6. Shikimate 3-phosphate <=> 5-O-(1-Carboxyvinyl)-3-phosphoshikimate. Phosphoenolpyruvate + Shikimate 3-phosphate <=> Orthophosphate + 5-O-(1-Carboxyvinyl)-3-phosphoshikimate (R03460, EC 2.5.1.19). Catalysed by 3-phosphoshikimate 1-carboxyvinyltransferase: aroA (FAY22_12675).
7. 5-O-(1-Carboxyvinyl)-3-phosphoshikimate <=> Chorismate. 5-O-(1-Carboxyvinyl)-3-phosphoshikimate <=> Chorismate + Orthophosphate (R01714, EC 4.2.3.5). Catalysed by chorismate synthase: aroC (FAY22_10315).

Reaction sequence 69 (genes listed for only part of it):
1. Sulfur-carrier protein <=> Adenylyl-[sulfur-carrier protein]. Reaction R07459. No gene is listed for this step.
2. Adenylyl-[sulfur-carrier protein] <=> Thiocarboxy-[sulfur-carrier protein]. Reaction R07461. No gene is listed for this step.
3. New starting compound: L-Tyrosine <=> Iminoglycine. Reaction R10246. No gene is listed for this step.
4. 1-Deoxy-D-xylulose 5-phosphate + Iminoglycine + Thiocarboxy-[sulfur-carrier protein] <=> 2-[(2R,5Z)-2-Carboxy-4-methylthiazol-5(2H)-ylidene]ethyl phosphate. 1-Deoxy-D-xylulose 5-phosphate + Iminoglycine + Thiocarboxy-[sulfur-carrier protein] <=> 2-[(2R,5Z)-2-Carboxy-4-methylthiazol-5(2H)-ylidene]ethyl phosphate + Sulfur-carrier protein + 2 H2O (R10247, EC 2.8.1.10). Catalysed by thiazole synthase: FAY22_21595.
5. 2-[(2R,5Z)-2-Carboxy-4-methylthiazol-5(2H)-ylidene]ethyl phosphate <=> 2-(2-Carboxy-4-methylthiazol-5-yl)ethyl phosphate. Reaction R09977. No gene is listed for this step.
6. New starting compound: Aminoimidazole ribotide <=> 4-Amino-2-methyl-5-(phosphooxymethyl)pyrimidine. Aminoimidazole ribotide + S-Adenosyl-L-methionine <=> 4-Amino-2-methyl-5-(phosphooxymethyl)pyrimidine + 5'-Deoxyadenosine + L-Methionine + Formate + CO (R03472, EC 4.1.99.17). Catalysed by phosphomethylpyrimidine synthase: thiC (FAY22_21585).
7. 4-Amino-2-methyl-5-(phosphooxymethyl)pyrimidine <=> 4-Amino-5-hydroxymethyl-2-methylpyrimidine diphosphate. ATP + 4-Amino-2-methyl-5-(phosphooxymethyl)pyrimidine <=> ADP + 4-Amino-5-hydroxymethyl-2-methylpyrimidine diphosphate (R04509, EC 2.7.4.7). Catalysed by hydroxymethylpyrimidine/phosphomethylpyrimidine kinase: FAY22_13495, FAY22_21600.
8. 4-Amino-5-hydroxymethyl-2-methylpyrimidine diphosphate + 2-(2-Carboxy-4-methylthiazol-5-yl)ethyl phosphate <=> Thiamin monophosphate. 4-Amino-5-hydroxymethyl-2-methylpyrimidine diphosphate + 2-(2-Carboxy-4-methylthiazol-5-yl)ethyl phosphate <=> Thiamin monophosphate + Diphosphate + CO2 (R10712, EC 2.5.1.3). Catalysed by thiamine-phosphate pyrophosphorylase: FAY22_21605.
9. Thiamin monophosphate <=> Thiamin diphosphate. ATP + Thiamin monophosphate <=> ADP + Thiamin diphosphate (R00617, EC 2.7.4.16). Catalysed by thiamine-monophosphate kinase: thiL (FAY22_12395).

Reaction sequence 70 (genes listed for only part of it):
1. D-Glucose 1-phosphate <=> ADP-glucose. Reaction R00948. No gene is listed for this step.
2. ADP-glucose <=> Amylose. ADP-glucose + Amylose <=> ADP + Amylose (R02421, EC 2.4.1.21). Catalysed by starch synthase: glgA (FAY22_05020).
3. Amylose <=> Starch (R02110, EC 2.4.1.18). Catalysed by 1,4-alpha-glucan branching enzyme: glgB (FAY22_05045).
4. Starch <=> Maltodextrin. Starch + n H2O <=> (n+1) Maltodextrin (R11261, EC 3.2.1.68). Catalysed by isoamylase: glgX (FAY22_05025), glgX (FAY22_05050).
5. Maltodextrin <=> 1-alpha-D-[(1->4)-alpha-D-Glucosyl](n-1)-alpha-D-glucopyranoside (R01824, EC 5.4.99.15). Catalysed by (1->4)-alpha-D-glucan 1-alpha-D-glucosylmutase: treY (FAY22_05065).
6. 1-alpha-D-[(1->4)-alpha-D-Glucosyl](n-1)-alpha-D-glucopyranoside <=> alpha,alpha-Trehalose. 1-alpha-D-[(1->4)-alpha-D-Glucosyl](n-1)-alpha-D-glucopyranoside + H2O <=> alpha,alpha-Trehalose + Maltodextrin (R11256, EC 3.2.1.141). Catalysed by maltooligosyltrehalose trehalohydrolase: treZ (FAY22_05055).

Name of this pathway: Metabolic pathways - Noviherbaspirillum sp. UKPF54
KEGG pathway nok01100
